A KEGG organism pathway
Organism: Antarctobacter heliothermus (Prokaryotes > Bacteria > Alphaproteobacteria > Antarctobacter) (part 1 of 2)
Genes are placed on KEGG's reference pathway by orthology. The organism may not use every step.

Reaction sequence 1:
1) Uroporphyrinogen III => Precorrin 2. 2 S-Adenosyl-L-methionine + Uroporphyrinogen III <=> 2 S-Adenosyl-L-homocysteine + Precorrin 2 (R03194, EC 2.1.1.107). Catalysed by uroporphyrin-III C-methyltransferase / precorrin-2 dehydrogenase / sirohydrochlorin ferrochelatase: ANTHELSMS3_00571, ANTHELSMS3_03266; uroporphyrin-III C-methyltransferase: sumT (ANTHELSMS3_02555).
2) Precorrin 2 => Precorrin 3A. S-Adenosyl-L-methionine + Precorrin 2 <=> S-Adenosyl-L-homocysteine + Precorrin 3A + H+ (R03948, EC 2.1.1.130). Catalysed by precorrin-2/cobalt-factor-2 C20-methyltransferase: cobI (ANTHELSMS3_02548).
3) Precorrin 3A => Precorrin 3B. Precorrin 3A + Oxygen + NADH + H+ <=> Precorrin 3B + NAD+ + H2O (R05217, EC 1.14.13.83). Catalysed by precorrin-3B synthase: ANTHELSMS3_02546.
4) Precorrin 3B => Precorrin 4. S-Adenosyl-L-methionine + Precorrin 3B <=> S-Adenosyl-L-homocysteine + Precorrin 4 (R05180, EC 2.1.1.131). Catalysed by precorrin-3B C17-methyltransferase / cobalt-factor III methyltransferase: cobJ (ANTHELSMS3_02549).
5) Precorrin 4 => Precorrin 5. S-Adenosyl-L-methionine + Precorrin 4 <=> S-Adenosyl-L-homocysteine + Precorrin 5 (R05181, EC 2.1.1.133). Catalysed by precorrin-4/cobalt-precorrin-4 C11-methyltransferase: cobM (ANTHELSMS3_02553).
6) Precorrin 5 => Precorrin 6X. Precorrin 6X + Acetate + S-Adenosyl-L-homocysteine <=> Precorrin 5 + S-Adenosyl-L-methionine + H2O (R05219, EC 2.1.1.152). Catalysed by precorrin-6A synthase: ANTHELSMS3_02556.
7) Precorrin 6X => Precorrin 6Y. Precorrin 6Y + NADP+ <=> Precorrin 6X + NADPH + H+ (R05150, EC 1.3.1.54). Catalysed by precorrin-6A/cobalt-precorrin-6A reductase: ANTHELSMS3_02550, ANTHELSMS3_02943.
8) Precorrin 6Y => Precorrin 8X. 2 S-Adenosyl-L-methionine + Precorrin 6Y <=> 2 S-Adenosyl-L-homocysteine + Precorrin 8X + CO2 (R05149, EC 2.1.1.132). Catalysed by precorrin-6B C5,15-methyltransferase / cobalt-precorrin-6B C5,C15-methyltransferase: cobL (ANTHELSMS3_02551).
9) Precorrin 8X <=> Hydrogenobyrinate (R05177, EC 5.4.99.61). Catalysed by precorrin-8X/cobalt-precorrin-8 methylmutase: cobH (ANTHELSMS3_02547).
10) Hydrogenobyrinate => Hydrogenobyrinate a,c diamide. Hydrogenobyrinate + 2 L-Glutamine + 2 ATP + 2 H2O <=> Hydrogenobyrinate a,c diamide + 2 Orthophosphate + 2 L-Glutamate + 2 ADP (R05224, EC 6.3.5.9). Catalysed by cobyrinic acid a,c-diamide synthase: ANTHELSMS3_02554.
11) Hydrogenobyrinate a,c diamide => Cob(II)yrinate a,c diamide. Hydrogenobyrinate a,c diamide + Cobalt ion + ATP + H2O <=> Cob(II)yrinate a,c diamide + Orthophosphate + ADP + H+ (R05227, EC 6.6.1.2). Catalysed by cobaltochelatase CobN: cobN (ANTHELSMS3_02545); cobaltochelatase CobS: ANTHELSMS3_04248; cobaltochelatase CobT: cobT (ANTHELSMS3_04250).

Reaction sequence 2:
1) Cob(II)yrinate a,c diamide => Adenosyl cobyrinate a,c diamide. 2 ATP + 2 Cob(II)yrinate a,c diamide + [Reduced NADPH---hemoprotein reductase] <=> 2 Triphosphate + 2 Adenosyl cobyrinate a,c diamide + [Oxidized NADPH---hemoprotein reductase] (R12184, EC 2.5.1.17). Catalysed by cob(I)alamin adenosyltransferase: ANTHELSMS3_00689; cob(I)alamin adenosyltransferase: cobO (ANTHELSMS3_02541).
2) Adenosyl cobyrinate a,c diamide => Adenosyl cobyrinate hexaamide. Adenosyl cobyrinate a,c diamide + 4 L-Glutamine + 4 ATP + 4 H2O <=> Adenosyl cobyrinate hexaamide + 4 L-Glutamate + 4 Orthophosphate + 4 ADP (R05225, EC 6.3.5.10). Catalysed by adenosylcobyric acid synthase: cobQ (ANTHELSMS3_02538).
3) Adenosyl cobyrinate hexaamide => Adenosyl cobinamide. ATP + Adenosyl cobyrinate hexaamide + (R)-1-Aminopropan-2-ol <=> ADP + Orthophosphate + Adenosyl cobinamide (R07302, EC 6.3.1.10). Catalysed by cobalamin biosynthesis protein CobC: ANTHELSMS3_02537; adenosylcobinamide-phosphate synthase: cobD (ANTHELSMS3_02536).
4) Adenosyl cobinamide => Adenosyl cobinamide phosphate. Adenosyl cobinamide + ATP <=> Adenosyl cobinamide phosphate + ADP (R05221, EC 2.7.1.156). Catalysed by adenosylcobinamide kinase / adenosylcobinamide-phosphate guanylyltransferase: cobP (ANTHELSMS3_02533). Alternatively: Adenosyl cobinamide + GTP <=> Adenosyl cobinamide phosphate + GDP (R06558, EC 2.7.1.156). Catalysed by adenosylcobinamide kinase / adenosylcobinamide-phosphate guanylyltransferase: cobP.
  Alternative to steps 3-4: Adenosyl cobyrinate hexaamide => Adenosyl cobinamide phosphate. Adenosyl cobyrinate hexaamide + D-1-Aminopropan-2-ol O-phosphate + ATP <=> Adenosyl cobinamide phosphate + ADP + Orthophosphate (R06529, EC 6.3.1.10). Catalysed by cobalamin biosynthesis protein CobC: ANTHELSMS3_02537; adenosylcobinamide-phosphate synthase: cobD.
5) Adenosyl cobinamide phosphate => Adenosine-GDP-cobinamide. Adenosyl cobinamide phosphate + GTP <=> Adenosine-GDP-cobinamide + Diphosphate (R05222, EC 2.7.7.62). Catalysed by adenosylcobinamide kinase / adenosylcobinamide-phosphate guanylyltransferase: cobP.
6) New starting compound: Dimethylbenzimidazole => N1-(5-Phospho-alpha-D-ribosyl)-5,6-dimethylbenzimidazole. Nicotinate D-ribonucleotide + Dimethylbenzimidazole <=> Nicotinate + N1-(5-Phospho-alpha-D-ribosyl)-5,6-dimethylbenzimidazole + H+ (R04148, EC 2.4.2.21). Catalysed by nicotinate-nucleotide--dimethylbenzimidazole phosphoribosyltransferase: cobU (ANTHELSMS3_02532).
7) N1-(5-Phospho-alpha-D-ribosyl)-5,6-dimethylbenzimidazole => alpha-Ribazole. N1-(5-Phospho-alpha-D-ribosyl)-5,6-dimethylbenzimidazole + H2O <=> alpha-Ribazole + Orthophosphate (R04594, EC 3.1.3.73). Catalysed by alpha-ribazole phosphatase: ANTHELSMS3_02534.
8) Adenosine-GDP-cobinamide + alpha-Ribazole => Cobamide coenzyme. Cobamide coenzyme + GMP <=> Adenosine-GDP-cobinamide + alpha-Ribazole (R05223, EC 2.7.8.26). Catalysed by adenosylcobinamide-GDP ribazoletransferase: cobV (ANTHELSMS3_02531), ANTHELSMS3_02841.

Reaction sequence 3:
1) L-Aspartate => Iminoaspartate. L-Aspartate + Oxygen <=> Iminoaspartate + Hydrogen peroxide (R00481, EC 1.4.3.16). Catalysed by L-aspartate oxidase: nadB (ANTHELSMS3_04942). Alternatively: L-Aspartate + NAD+ <=> Iminoaspartate + NADH + H+ (R07410, EC 1.4.1.21). Catalysed by aspartate dehydrogenase: nadX (ANTHELSMS3_02149). Alternatively: L-Aspartate + NADP+ <=> Iminoaspartate + NADPH + H+ (R07407, EC 1.4.1.21). Catalysed by aspartate dehydrogenase: nadX.
2) Iminoaspartate => Quinolinate. Quinolinate + 2 H2O + Orthophosphate <=> Iminoaspartate + Glycerone phosphate (R04292, EC 2.5.1.72). Catalysed by quinolinate synthase: nadA (ANTHELSMS3_04943).
3) Quinolinate => Nicotinate D-ribonucleotide. Nicotinate D-ribonucleotide + Diphosphate + CO2 <=> Quinolinate + 5-Phospho-alpha-D-ribose 1-diphosphate (R03348, EC 2.4.2.19). Catalysed by nicotinate-nucleotide pyrophosphorylase (carboxylating): nadC (ANTHELSMS3_04941).
4) Nicotinate D-ribonucleotide => Deamino-NAD+. ATP + Nicotinate D-ribonucleotide <=> Diphosphate + Deamino-NAD+ (R03005, EC 2.7.7.18). Catalysed by nicotinate-nucleotide adenylyltransferase: nadD (ANTHELSMS3_01955).
5) Deamino-NAD+ => NAD+. ATP + Deamino-NAD+ + Ammonia <=> AMP + Diphosphate + NAD+ (R00189, EC 6.3.1.5). Catalysed by NAD+ synthase: nadE (ANTHELSMS3_01107).

Reaction sequence 4:
1) UMP <=> UDP. ATP + UMP <=> ADP + UDP (R00158, EC 2.7.4.22). Catalysed by uridylate kinase: pyrH (ANTHELSMS3_03617).
2) UDP <=> UTP. ATP + UDP <=> ADP + UTP (R00156, EC 2.7.4.6). Catalysed by nucleoside-diphosphate kinase: ndk (ANTHELSMS3_03012).
3) UTP => CTP. ATP + UTP + Ammonia <=> ADP + Orthophosphate + CTP (R00571, EC 6.3.4.2). Catalysed by CTP synthase: pyrG (ANTHELSMS3_04295). Alternatively: ATP + UTP + L-Glutamine + H2O <=> ADP + Orthophosphate + CTP + L-Glutamate (R00573, EC 6.3.4.2). Catalysed by CTP synthase: pyrG.
4) CTP <=> CDP. ATP + CDP <=> ADP + CTP (R00570, EC 2.7.4.6). Catalysed by nucleoside-diphosphate kinase: ndk.

Reaction sequence 5:
1) Pantothenate => D-4'-Phosphopantothenate. ATP + Pantothenate <=> ADP + D-4'-Phosphopantothenate (R03018, EC 2.7.1.33). Catalysed by type III pantothenate kinase: coaX (ANTHELSMS3_03106).
2) D-4'-Phosphopantothenate => (R)-4'-Phosphopantothenoyl-L-cysteine. CTP + D-4'-Phosphopantothenate + L-Cysteine <=> CMP + Diphosphate + (R)-4'-Phosphopantothenoyl-L-cysteine (R04231, EC 6.3.2.5). Catalysed by phosphopantothenoylcysteine decarboxylase / phosphopantothenate---cysteine ligase: coaBC (ANTHELSMS3_01621).
3) (R)-4'-Phosphopantothenoyl-L-cysteine => Pantetheine 4'-phosphate. (R)-4'-Phosphopantothenoyl-L-cysteine <=> Pantetheine 4'-phosphate + CO2 (R03269, EC 4.1.1.36). Catalysed by phosphopantothenoylcysteine decarboxylase / phosphopantothenate---cysteine ligase: coaBC.
4) Pantetheine 4'-phosphate => Dephospho-CoA. ATP + Pantetheine 4'-phosphate <=> Diphosphate + Dephospho-CoA (R03035, EC 2.7.7.3). Catalysed by pantetheine-phosphate adenylyltransferase: coaD (ANTHELSMS3_02905).
5) Dephospho-CoA => CoA. ATP + Dephospho-CoA <=> ADP + CoA (R00130, EC 2.7.1.24). Catalysed by dephospho-CoA kinase: coaE (ANTHELSMS3_01034).

Reaction sequence 6:
1) GTP => (8S)-3',8-Cyclo-7,8-dihydroguanosine 5'-triphosphate. GTP + S-Adenosyl-L-methionine + Reduced acceptor <=> (8S)-3',8-Cyclo-7,8-dihydroguanosine 5'-triphosphate + 5'-Deoxyadenosine + L-Methionine + Acceptor (R09394, EC 4.1.99.22). Catalysed by GTP 3',8-cyclase: moaA (ANTHELSMS3_03052).
2) (8S)-3',8-Cyclo-7,8-dihydroguanosine 5'-triphosphate => Precursor Z. (8S)-3',8-Cyclo-7,8-dihydroguanosine 5'-triphosphate + H2O <=> Precursor Z + Diphosphate (R11372, EC 4.6.1.17). Catalysed by cyclic pyranopterin monophosphate synthase: moaC (ANTHELSMS3_02763).
3) Precursor Z => Molybdopterin. Precursor Z + 2 Thiocarboxy-[sulfur-carrier protein] <=> Molybdopterin + 2 Sulfur-carrier protein (R09395, EC 2.8.1.12). Catalysed by molybdopterin synthase catalytic subunit: moaE (ANTHELSMS3_00086).
4) Molybdopterin => Adenylated molybdopterin. ATP + Molybdopterin <=> Diphosphate + Adenylated molybdopterin (R09726, EC 2.7.7.75). Catalysed by molybdopterin adenylyltransferase: moaB (ANTHELSMS3_00482).
5) Adenylated molybdopterin => Molybdoenzyme molybdenum cofactor. Adenylated molybdopterin + Molybdate <=> Molybdoenzyme molybdenum cofactor + AMP + H2O (R09735, EC 2.10.1.1). Catalysed by molybdopterin molybdotransferase: ANTHELSMS3_00467, ANTHELSMS3_01773, ANTHELSMS3_02762.

Reaction sequence 7:
1) IMP => N6-(1,2-Dicarboxyethyl)-AMP. GTP + IMP + L-Aspartate <=> GDP + Orthophosphate + N6-(1,2-Dicarboxyethyl)-AMP (R01135, EC 6.3.4.4). Catalysed by adenylosuccinate synthase: purA (ANTHELSMS3_04320).
2) N6-(1,2-Dicarboxyethyl)-AMP => AMP. N6-(1,2-Dicarboxyethyl)-AMP <=> Fumarate + AMP (R01083, EC 4.3.2.2). Catalysed by adenylosuccinate lyase: ANTHELSMS3_03681.
3) AMP => ADP. ATP + AMP <=> 2 ADP (R00127, EC 2.7.4.3). Catalysed by adenylate kinase: ANTHELSMS3_00633, ANTHELSMS3_02521.
4) ADP => ATP. ATP + NDP <=> ADP + Nucleoside triphosphate (R00331, EC 2.7.4.6). Catalysed by nucleoside-diphosphate kinase: ndk.

Reaction sequence 8:
1) Tetrahydrofolate => 5,10-Methylenetetrahydrofolate. 5,10-Methylenetetrahydrofolate + Glycine + H2O <=> Tetrahydrofolate + L-Serine (R00945, EC 2.1.2.1). Catalysed by glycine hydroxymethyltransferase: glyA (ANTHELSMS3_00381).
2) 5,10-Methylenetetrahydrofolate <=> 5,10-Methenyltetrahydrofolate. 5,10-Methylenetetrahydrofolate + NADP+ <=> 5,10-Methenyltetrahydrofolate + NADPH (R01220, EC 1.5.1.5). Catalysed by methylenetetrahydrofolate dehydrogenase (NADP+) / methenyltetrahydrofolate cyclohydrolase: folD (ANTHELSMS3_00260).
3) 5,10-Methenyltetrahydrofolate <=> 10-Formyltetrahydrofolate. 5,10-Methenyltetrahydrofolate + H2O <=> 10-Formyltetrahydrofolate + H+ (R01655, EC 3.5.4.9). Catalysed by methylenetetrahydrofolate dehydrogenase (NADP+) / methenyltetrahydrofolate cyclohydrolase: folD.
4) 10-Formyltetrahydrofolate => Tetrahydrofolate. Tetrahydrofolate + Formate + ATP <=> ADP + Orthophosphate + 10-Formyltetrahydrofolate (R00943, EC 6.3.4.3). Catalysed by formate--tetrahydrofolate ligase: fhs (ANTHELSMS3_00262).

Reaction sequence 9:
1) Octanoyl-[acp] => [Lipoyl-carrier protein E2]-N6-octanoyl-L-lysine. Octanoyl-[acp] + Lipoyl-carrier protein E2 <=> [Lipoyl-carrier protein E2]-N6-octanoyl-L-lysine + Acyl-carrier protein (R12427, EC 2.3.1.181). Catalysed by lipoyl(octanoyl) transferase: lipB (ANTHELSMS3_03973).
2) [Lipoyl-carrier protein E2]-N6-octanoyl-L-lysine => Enzyme N6-(dihydrolipoyl)lysine. [Lipoyl-carrier protein E2]-N6-octanoyl-L-lysine + [Fe-S] cluster scaffold protein carrying a [4Fe-4S]2+ cluster + 2 S-Adenosyl-L-methionine + 2 Reduced [2Fe-2S] ferredoxin + 8 H+ <=> Enzyme N6-(dihydrolipoyl)lysine + [Fe-S] cluster scaffold protein + 2 Hydrogen sulfide + 4 Fe2+ + 2 L-Methionine + 2 5'-Deoxyadenosine + 2 Oxidized [2Fe-2S] ferredoxin (R12423, EC 2.8.1.8). Catalysed by lipoyl synthase: lipA (ANTHELSMS3_02786).
3) From the substrate of step 1: Octanoyl-[acp] => [Glycine cleavage system H]-N6-octanoyl-L-lysine. Octanoyl-[acp] + Glycine cleavage system H <=> [Glycine cleavage system H]-N6-octanoyl-L-lysine + Acyl-carrier protein (R12428, EC 2.3.1.181). Catalysed by lipoyl(octanoyl) transferase: lipB.
4) [Glycine cleavage system H]-N6-octanoyl-L-lysine => Dihydrolipoylprotein. [Glycine cleavage system H]-N6-octanoyl-L-lysine + [Fe-S] cluster scaffold protein carrying a [4Fe-4S]2+ cluster + 2 S-Adenosyl-L-methionine + 2 Reduced [2Fe-2S] ferredoxin + 8 H+ <=> Dihydrolipoylprotein + [Fe-S] cluster scaffold protein + 2 Hydrogen sulfide + 4 Fe2+ + 2 L-Methionine + 2 5'-Deoxyadenosine + 2 Oxidized [2Fe-2S] ferredoxin (R12424, EC 2.8.1.8). Catalysed by lipoyl synthase: lipA.

Reaction sequence 10:
1) L-Glutamate => gamma-L-Glutamyl-L-cysteine. ATP + L-Glutamate + L-Cysteine <=> ADP + Orthophosphate + gamma-L-Glutamyl-L-cysteine (R00894, EC 6.3.2.2). Catalysed by glutamate---cysteine ligase: egtA (ANTHELSMS3_02039).
2) gamma-L-Glutamyl-L-cysteine => Glutathione. ATP + gamma-L-Glutamyl-L-cysteine + Glycine <=> ADP + Orthophosphate + Glutathione (R00497, EC 6.3.2.3). Catalysed by glutathione synthase: gshB (ANTHELSMS3_01616).

Reaction sequence 11 (genes listed for only part of it):
1) Uroporphyrinogen III => Precorrin 2. Reaction R03194 (ANTHELSMS3_00571, ANTHELSMS3_03266, sumT), as in step 1 of reaction sequence 1.
2) Precorrin 2 => Sirohydrochlorin. Precorrin 2 + NAD+ <=> Sirohydrochlorin + NADH + H+ (R03947, EC 1.3.1.76). Catalysed by uroporphyrin-III C-methyltransferase / precorrin-2 dehydrogenase / sirohydrochlorin ferrochelatase: ANTHELSMS3_00571, ANTHELSMS3_03266.
3) Sirohydrochlorin => Cobalt-sirohydrochlorin. Reaction R05807. No gene is listed for this step.
4) Cobalt-sirohydrochlorin => Cobalt-factor III. Cobalt-sirohydrochlorin + S-Adenosyl-L-methionine <=> Cobalt-factor III + S-Adenosyl-L-homocysteine (R05808, EC 2.1.1.151). Catalysed by precorrin-2/cobalt-factor-2 C20-methyltransferase: cobI.
5) Cobalt-factor III => Cobalt-precorrin 4. S-Adenosyl-L-methionine + Cobalt-factor III + Reduced acceptor <=> S-Adenosyl-L-homocysteine + Cobalt-precorrin 4 + Acceptor (R11580, EC 2.1.1.272). Catalysed by precorrin-3B C17-methyltransferase / cobalt-factor III methyltransferase: cobJ.
6) Cobalt-precorrin 4 => Cobalt-precorrin 5A. Cobalt-precorrin 4 + S-Adenosyl-L-methionine <=> Cobalt-precorrin 5A + S-Adenosyl-L-homocysteine (R05810, EC 2.1.1.271). Catalysed by precorrin-4/cobalt-precorrin-4 C11-methyltransferase: cobM.
7) Cobalt-precorrin 5A => Cobalt-precorrin 5B. Cobalt-precorrin 5A + H2O <=> Cobalt-precorrin 5B + Acetaldehyde (R07772, EC 3.7.1.12). Catalysed by cobalt-precorrin 5A hydrolase: ANTHELSMS3_02552.
8) Cobalt-precorrin 5B => Cobalt-precorrin 6. Reaction R07773. No gene is listed for this step.
9) Cobalt-precorrin 6 => Cobalt-dihydro-precorrin 6. Cobalt-precorrin 6 + NADH + H+ <=> Cobalt-dihydro-precorrin 6 + NAD+ (R05812, EC 1.3.1.106). Catalysed by precorrin-6A/cobalt-precorrin-6A reductase: ANTHELSMS3_02550, ANTHELSMS3_02943.
10) Cobalt-dihydro-precorrin 6 => Cobalt-precorrin 7. Cobalt-dihydro-precorrin 6 + S-Adenosyl-L-methionine <=> Cobalt-precorrin 7 + S-Adenosyl-L-homocysteine + CO2 (R07774, EC 2.1.1.196). Catalysed by precorrin-6B C5,15-methyltransferase / cobalt-precorrin-6B C5,C15-methyltransferase: cobL.
11) Cobalt-precorrin 7 => Cobalt-precorrin 8. Cobalt-precorrin 7 + S-Adenosyl-L-methionine <=> Cobalt-precorrin 8 + S-Adenosyl-L-homocysteine (R07775, EC 2.1.1.289). Catalysed by precorrin-6B C5,15-methyltransferase / cobalt-precorrin-6B C5,C15-methyltransferase: cobL.
12) Cobalt-precorrin 8 <=> Cobyrinate (R05814, EC 5.4.99.60). Catalysed by precorrin-8X/cobalt-precorrin-8 methylmutase: cobH.
13) Cobyrinate => Cob(II)yrinate a,c diamide. Cobyrinate + 2 L-Glutamine + 2 ATP + 2 H2O <=> Cob(II)yrinate a,c diamide + 2 L-Glutamate + 2 ADP + 2 Orthophosphate (R05815, EC 6.3.5.11). Catalysed by cobyrinic acid a,c-diamide synthase: ANTHELSMS3_02554.

Reaction sequence 12 (genes listed for only part of it):
1) L-Glutamate => L-Glutamyl-tRNA(Glu). tRNA(Glu) + L-Glutamate + ATP <=> L-Glutamyl-tRNA(Glu) + Diphosphate + AMP (R05578, EC 6.1.1.17). Catalysed by glutamyl-tRNA synthetase: gltX1 (ANTHELSMS3_01112), ANTHELSMS3_02759.
2) L-Glutamyl-tRNA(Glu) => (S)-4-Amino-5-oxopentanoate. Reaction R04109. No gene is listed for this step.
3) (S)-4-Amino-5-oxopentanoate => 5-Aminolevulinate. Reaction R02272. No gene is listed for this step.
4) 5-Aminolevulinate => Porphobilinogen. 2 5-Aminolevulinate <=> Porphobilinogen + 2 H2O (R00036, EC 4.2.1.24). Catalysed by porphobilinogen synthase: hemB (ANTHELSMS3_03187).
5) Porphobilinogen => Hydroxymethylbilane. 4 Porphobilinogen + H2O <=> Hydroxymethylbilane + 4 Ammonia (R00084, EC 2.5.1.61). Catalysed by hydroxymethylbilane synthase: hemC (ANTHELSMS3_01589).
6) Hydroxymethylbilane => Uroporphyrinogen III. Hydroxymethylbilane <=> Uroporphyrinogen III + H2O (R03165, EC 4.2.1.75). Catalysed by uroporphyrinogen-III synthase: ANTHELSMS3_00954.
7) Uroporphyrinogen III => Coproporphyrinogen III. Uroporphyrinogen III <=> Coproporphyrinogen III + 4 CO2 (R03197, EC 4.1.1.37). Catalysed by uroporphyrinogen decarboxylase: hemE (ANTHELSMS3_01590).
8) Coproporphyrinogen III => Protoporphyrinogen IX. Coproporphyrinogen III + Oxygen <=> Protoporphyrinogen IX + 2 CO2 + 2 H2O (R03220, EC 1.3.3.3). Catalysed by coproporphyrinogen III oxidase: hemF (ANTHELSMS3_01578). Alternatively: Coproporphyrinogen III + 2 S-Adenosyl-L-methionine <=> Protoporphyrinogen IX + 2 CO2 + 2 L-Methionine + 2 5'-Deoxyadenosine (R06895, EC 1.3.98.3). Catalysed by oxygen-independent coproporphyrinogen III oxidase: ANTHELSMS3_02188.
9) Protoporphyrinogen IX => Protoporphyrin. Protoporphyrinogen IX + 3 Acceptor <=> Protoporphyrin + 3 Reduced acceptor (R12605, EC 1.3.99.-). Catalysed by protoporphyrinogen IX oxidase: ANTHELSMS3_00830, ANTHELSMS3_01692.
10) Protoporphyrin => Heme. Protoporphyrin + Fe2+ <=> Heme + 2 H+ (R00310, EC 4.98.1.1). Catalysed by protoporphyrin/coproporphyrin ferrochelatase: hemH (ANTHELSMS3_00995).

Reaction sequence 13 (genes listed for only part of it):
1) GTP => 2,5-Diamino-6-(5-phospho-D-ribosylamino)pyrimidin-4(3H)-one. GTP + 4 H2O <=> Formate + 2,5-Diamino-6-(5-phospho-D-ribosylamino)pyrimidin-4(3H)-one + 2 Orthophosphate (R00425, EC 3.5.4.25). Catalysed by GTP cyclohydrolase II: ribA (ANTHELSMS3_02078); 3,4-dihydroxy 2-butanone 4-phosphate synthase / GTP cyclohydrolase II: ribBA (ANTHELSMS3_04361).
2) 2,5-Diamino-6-(5-phospho-D-ribosylamino)pyrimidin-4(3H)-one => 5-Amino-6-(5'-phosphoribosylamino)uracil. 2,5-Diamino-6-(5-phospho-D-ribosylamino)pyrimidin-4(3H)-one + H2O <=> 5-Amino-6-(5'-phosphoribosylamino)uracil + Ammonia (R03459, EC 3.5.4.26). Catalysed by diaminohydroxyphosphoribosylaminopyrimidine deaminase / 5-amino-6-(5-phosphoribosylamino)uracil reductase: ribD (ANTHELSMS3_02221).
3) 5-Amino-6-(5'-phosphoribosylamino)uracil => 5-Amino-6-(5'-phospho-D-ribitylamino)uracil. 5-Amino-6-(5'-phospho-D-ribitylamino)uracil + NADP+ <=> 5-Amino-6-(5'-phosphoribosylamino)uracil + NADPH + H+ (R03458, EC 1.1.1.193). Catalysed by diaminohydroxyphosphoribosylaminopyrimidine deaminase / 5-amino-6-(5-phosphoribosylamino)uracil reductase: ribD.
4) 5-Amino-6-(5'-phospho-D-ribitylamino)uracil => 5-Amino-6-(1-D-ribitylamino)uracil. Reaction R07280. No gene is listed for this step.
5) New starting compound: D-Ribulose 5-phosphate => L-3,4-Dihydroxybutan-2-one 4-phosphate. D-Ribulose 5-phosphate <=> L-3,4-Dihydroxybutan-2-one 4-phosphate + Formate (R07281, EC 4.1.99.12). Catalysed by 3,4-dihydroxy 2-butanone 4-phosphate synthase / GTP cyclohydrolase II: ribBA.
6) 5-Amino-6-(1-D-ribitylamino)uracil + L-3,4-Dihydroxybutan-2-one 4-phosphate => 6,7-Dimethyl-8-(D-ribityl)lumazine. 5-Amino-6-(1-D-ribitylamino)uracil + L-3,4-Dihydroxybutan-2-one 4-phosphate <=> 6,7-Dimethyl-8-(D-ribityl)lumazine + 2 H2O + Orthophosphate (R04457, EC 2.5.1.78). Catalysed by 6,7-dimethyl-8-ribityllumazine synthase: ribH1 (ANTHELSMS3_04360).
7) 6,7-Dimethyl-8-(D-ribityl)lumazine => Riboflavin. 2 6,7-Dimethyl-8-(D-ribityl)lumazine <=> Riboflavin + 5-Amino-6-(1-D-ribitylamino)uracil (R00066, EC 2.5.1.9). Catalysed by riboflavin synthase: ribE (ANTHELSMS3_02227).
8) Riboflavin => FMN. ATP + Riboflavin <=> ADP + FMN (R00549, EC 2.7.1.26). Catalysed by riboflavin kinase / FMN adenylyltransferase: ribF (ANTHELSMS3_00105).
9) FMN => FAD. ATP + FMN <=> Diphosphate + FAD (R00161, EC 2.7.7.2). Catalysed by riboflavin kinase / FMN adenylyltransferase: ribF.

Reaction sequence 14 (genes listed for only part of it):
1) Malonyl-[acyl-carrier protein] => Malonyl-[acp] methyl ester. Reaction R09543. No gene is listed for this step.

The pathway described above: Biosynthesis of cofactors - Antarctobacter heliothermus
KEGG pathway aht01240
Class: Pathway map
